Lactobacillus kunkeei strain LAdo (Tjmoutinho/Lactobacillus): Butanoate metabolism
Organism: Apilactobacillus kunkeei
3 reactions and 2 genes.
The model file names no subsystems; reactions are grouped by the subsystem or pathway that their identifiers have in BiGG, VMH, KEGG or MetaCyc, so a group may be only a fragment of its pathway.

1. (R,R)-Butane-2,3-diol:NAD+ oxidoreductase, EC 1.1.1.4
   NAD + BDOH <=> NADH + H+ + ACTN  (cytosol)
   Genes: 148814_._14_._peg_._54

2. (R)-Acetoin racemase, EC 5.1.2.4
   ACTN <=> (S)-Acetoin  (cytosol)
   Genes: 148814_._14_._peg_._644

3. Acetoin:NAD+ oxidoreductase, EC 1.1.1.-, 1.1.1.304, 1.1.1.5
   NAD + ACTN <=> NADH + H+ + DTYL  (cytosol)
   Genes: 148814_._14_._peg_._54